One subsystem of Path2Models BMID000000140459, a genome-scale metabolic model of Bifidobacterium longum (strain NCC 2705): 5 reactions and 2 genes.
The model assigns no subsystems; reactions are grouped by the KEGG pathway of their KEGG reaction, so a group may be only a fragment of its pathway. Arrows are two-way because the pipeline did not curate directions.

1. 5-hydroxyindoleacetaldehyde:oxygen oxidoreductase, EC 1.2.3.1
   H(+) + (5-hydroxyindol-3-yl)acetate + hydrogen peroxide <=> (5-hydroxyindol-3-yl)acetaldehyde + H2O + dioxygen  (intracellular)
   Genes: BL1124

2. 5-Hydroxyindoleacetaldehyde:NAD+ oxidoreductase, EC 1.2.1.3
   2 H(+) + NADH(2-) + (5-hydroxyindol-3-yl)acetate <=> (5-hydroxyindol-3-yl)acetaldehyde + H2O + NAD(+)  (intracellular)
   Genes: BL1124

3. Indole-3-acetaldehyde:NAD+ oxidoreductase, EC 1.2.1.3
   H2O + indole-3-acetaldehyde + NAD(+) <=> 2 H(+) + NADH(2-) + indole-3-acetate  (intracellular)
   Genes: BL1124

4. (S)-3-Hydroxybutanoyl-CoA:NAD+ oxidoreductase, EC 1.1.1.157, 1.1.1.211, 1.1.1.35
   H(+) + NADH(2-) + acetoacetyl-CoA(4-) <=> (S)-3-hydroxybutanoyl-CoA(4-) + NAD(+)  (intracellular)
   Genes: BL0058

5. R04293
   H2O + quinolinate(2-) <=> cis,cis-2-amino-3-(3-oxoprop-1-enyl)but-2-enedioate  (intracellular)

Subsystem: Tryptophan metabolism